One subsystem of Path2Models BMID000000140541, a genome-scale metabolic model of Baumannia cicadellinicola subsp. Homalodisca coagulata: 1 reaction and 2 genes.
The model assigns no subsystems; reactions are grouped by the KEGG pathway of their KEGG reaction, so a group may be only a fragment of its pathway. Arrows are two-way because the pipeline did not curate directions.

reaction | equation | compartment | EC | gene rule | PMID
D-Ribulose-5-phosphate 3-epimerase | D-xylulose 5-phosphate(2-) <=> D-ribulose 5-phosphate(2-) | intracellular | 5.1.3.1 | BCI_0022 or MetaCyc_GI6Q_22_MONOMER | -

Genes: BCI_0022, MetaCyc_GI6Q_22_MONOMER

Subsystem: Pentose and glucuronate interconversions